682148.3 (emmamglass/bacterialvaginosis_interactions): Methane metabolism
Organism: Gardnerella vaginalis 5-1
3 reactions and 3 genes.
The model file names no subsystems; reactions are grouped by the subsystem or pathway that their identifiers have in BiGG, VMH, KEGG or MetaCyc, so a group may be only a fragment of its pathway.
Gene identifiers with a prefix, such as emt:CPZ25_004365, appear to be sequence matches in KEGG and can belong to other species.

reaction | equation | compartment | EC | gene rule | PMID
rxn15964_c: 5,10-methylenetetrahydromethanopterin:glycine hydroxymethyltransferase | H4MPT + L-Serine <=> 5,10-Methylenetetrahydromethanopterin + H2O + Glycine | cytosol | 2.1.2.-, 2.1.2.1 | emt:CPZ25_004365 | -
rxn33380_c: carbon-monoxide,water:ferredoxin oxidoreductase | Reducedferredoxin + CO2 + 3 H+ <=> CO + Oxidizedferredoxin + H2O | cytosol | 1.2.7.4 | cthm:CFE_0172 | -
rxn31335_c: Fructose-Bisphosphate Aldolase, Putative | Glycerone-phosphate + Glyceraldehyde3-phosphate <=> D-fructose-1,6-bisphosphate | cytosol | 4.1.2.13 | gva:HMPREF0424_0114 | -

Genes: emt:CPZ25_004365, cthm:CFE_0172, gva:HMPREF0424_0114